Reactions with no subsystem in Saccharomyces cerevisiae S288C (part 84 of 132)
Subsystem of modelSCE_Insulin (edkerk/pcSecYeastSpecies), a genome-scale metabolic model of Saccharomyces cerevisiae S288C. It holds 21258 reactions and 874 genes.

16632. YLR307W_ERNG_FLIV_NG_Mns1p_complex ER demanosylation I (YLR307W_ERNG_FLIV_NG_sec_Mns1p_complex)
   4 H2O + YLR307W_M9 → 4 D-mannose + YLR307W_M8  (endoplasmic reticulum)

16633. YLR307W_M8_s_COPII_normal_ERGL1A_sec_Sec12p_Sar1p_Sec23p_Sec24p_Erv29p_Bet1p_Bos1p_complex Pre budding complex forming for soluble proteins (YLR307W_COPII_normal_ERGL1A_sec_Sec12p_Sar1p_Sec23p_Sec24p_Erv29p_Bet1p_Bos1p_complex)
   H2O + GTP + YLR307W_M8 → H+ + phosphate + GDP + YLR307W_M8_COP_coated  (endoplasmic reticulum)

16634. YLR307W M9 ERAD misfold sec Kar2p complex (YLR307W_misfold_ERAD_sec_Kar2p_complex)
   8 H2O + 8 ATP + YLR307W_M9 → 8 H+ + 8 phosphate + 8 ADP + YLR307W_M9_misf  (endoplasmic reticulum)

16635. YLR307W M9 ERAD2B (YLR307W_ERAD2B)
   YLR307W_M9_misf → YLR307W_M9_misf_G1  (endoplasmic reticulum)

16636. YLR307W_M9_ER demanosylation_s_ERAD3A_sec_Mns1p_complex (YLR307W_ERAD3A_sec_Mns1p_complex)
   4 H2O + YLR307W_M9_misf_G1 → 4 D-mannose + YLR307W_M9_misf_G2  (endoplasmic reticulum)

16637. YLR307W_M9_ERNG_FL_NG_Htm1p_Pdi1P complex ER demanosylation (YLR307W_ERAD4A_sec_Mnl1p_Pdi1p_complex)
   4 H2O + YLR307W_M9_misf_G2 → 4 D-mannose + YLR307W_M9_misf_G3  (endoplasmic reticulum)

16638. YLR307W M9 GPImisfoldII (YLR307W_ERAD5B)
   YLR307W_M9_misf_G3 → YLR307W_M9_misf_G4  (endoplasmic reticulum)

16639. YLR307W_M9_Survaliancecplx formation of misfoled protein_Yos9p_Hrd3p_Hrd1p_Usa1p_Der1p (YLR307W_ERADL_sec_Cue1p_Ubc6p_Ubc7p_Yos9p_Hrd1p_Hrd3p_Der1p_Usa1p_complex)
   YLR307W_M9_misf_G4 → YLR307W_M9_misf_G5  (endoplasmic reticulum)

16640. YLR307W M9 cycle accumulation (YLR307W_cycle_accumulation)
   YLR307W_M9_misf → YLR307W_M9_misf2  (endoplasmic reticulum)

16641. YLR307W M9 cycle accumulation sec acc kar2p complex (YLR307W_cycle_accumulation_sec_acc_Kar2p_complex)
   80 H2O + 80 ATP + YLR307W_M9_misf2 → 80 H+ + 80 phosphate + 80 ADP + YLR307W_M9_misfolding_acc  (endoplasmic reticulum)

16642. YLR308W signal peptide recognition (YLR308W_co_translation_TC_sec_SRPC_complex)
   YLR308W_peptide → YLR308W_translocate_1  (cytoplasm)

16643. YLR308W signal peptide recognition (YLR308W_co_translation_TC_sec_SRC_complex)
   YLR308W_translocate_1 → YLR308W_translocate_2  (cytoplasm)

16644. Biding of YLR308W-SRPC-SRC to the translocator SEC61C SRCPC and SRC dissociation (YLR308W_co_translation_TC_sec_SEC61C_complex)
   2 H2O + 2 GTP + YLR308W_translocate_2 → H+ + 2 phosphate + 2 GDP + YLR308W_translocate_3  (cytoplasm)

16645. Biding of YLR308W-SRPC-SRC to the translocator SEC61C alternative SRCPC and SRC dissociation (YLR308W_co_translation_TC_sec_SSH1C_complex)
   2 H2O + 2 GTP + YLR308W_translocate_2 → H+ + 2 phosphate + 2 GDP + YLR308W_translocate_3  (cytoplasm)

16646. YLR308W_ERNG_NG_OSTC_complex ER N-glycosylation (YLR308W_ERNG_NG_sec_OSTC_complex)
   5 Glucose(3)Mannose(9)GlucoseNAc(2)-PP-dolichol + YLR308W → 5 dolichyl phosphate + YLR308W_G3M9  (endoplasmic reticulum)

16647. YLR308W_ERNG_FLI_NG_Cwh41p_complex ER Glycan trimming I (YLR308W_ERNG_FLI_NG_sec_Cwh41p_complex)
   5 H2O + YLR308W_G3M9 → 5 D-glucose + YLR308W_G2M9  (endoplasmic reticulum)

16648. YLR308W_ERNG_FLII_NG_Rot2p_complex ER Glycan trimming II (YLR308W_ERNG_FLII_NG_sec_Rot2p_complex)
   5 H2O + YLR308W_G2M9 → 5 D-glucose + YLR308W_G1M9  (endoplasmic reticulum)

16649. YLR308W_ERNG_FLIII_NG_Rot2p_complex ER Glycan trimming III (YLR308W_ERNG_FLIII_NG_sec_Rot2p_complex)
   5 H2O + YLR308W_G1M9 → 5 D-glucose + YLR308W_M9  (endoplasmic reticulum)

16650. YLR308W_ERNG_FLIV_NG_Mns1p_complex ER demanosylation I (YLR308W_ERNG_FLIV_NG_sec_Mns1p_complex)
   5 H2O + YLR308W_M9 → 5 D-mannose + YLR308W_M8  (endoplasmic reticulum)

16651. YLR308W_M8_s_COPII_normal_ERGL1A_sec_Sec12p_Sar1p_Sec23p_Sec24p_Erv29p_Bet1p_Bos1p_complex Pre budding complex forming for soluble proteins (YLR308W_COPII_normal_ERGL1A_sec_Sec12p_Sar1p_Sec23p_Sec24p_Erv29p_Bet1p_Bos1p_complex)
   H2O + GTP + YLR308W_M8 → H+ + phosphate + GDP + YLR308W_M8_COP_coated  (endoplasmic reticulum)

16652. YLR308W M9 ERAD misfold sec Kar2p complex (YLR308W_misfold_ERAD_sec_Kar2p_complex)
   8 H2O + 8 ATP + YLR308W_M9 → 8 H+ + 8 phosphate + 8 ADP + YLR308W_M9_misf  (endoplasmic reticulum)

16653. YLR308W M9 ERAD2B (YLR308W_ERAD2B)
   YLR308W_M9_misf → YLR308W_M9_misf_G1  (endoplasmic reticulum)

16654. YLR308W_M9_ER demanosylation_s_ERAD3A_sec_Mns1p_complex (YLR308W_ERAD3A_sec_Mns1p_complex)
   5 H2O + YLR308W_M9_misf_G1 → 5 D-mannose + YLR308W_M9_misf_G2  (endoplasmic reticulum)

16655. YLR308W_M9_ERNG_FL_NG_Htm1p_Pdi1P complex ER demanosylation (YLR308W_ERAD4A_sec_Mnl1p_Pdi1p_complex)
   5 H2O + YLR308W_M9_misf_G2 → 5 D-mannose + YLR308W_M9_misf_G3  (endoplasmic reticulum)

16656. YLR308W M9 GPImisfoldII (YLR308W_ERAD5B)
   YLR308W_M9_misf_G3 → YLR308W_M9_misf_G4  (endoplasmic reticulum)

16657. YLR308W_M9_Survaliancecplx formation of misfoled protein_Yos9p_Hrd3p_Hrd1p_Usa1p_Der1p (YLR308W_ERADL_sec_Cue1p_Ubc6p_Ubc7p_Yos9p_Hrd1p_Hrd3p_Der1p_Usa1p_complex)
   YLR308W_M9_misf_G4 → YLR308W_M9_misf_G5  (endoplasmic reticulum)

16658. YLR308W M9 cycle accumulation (YLR308W_cycle_accumulation)
   YLR308W_M9_misf → YLR308W_M9_misf2  (endoplasmic reticulum)

16659. YLR308W M9 cycle accumulation sec acc kar2p complex (YLR308W_cycle_accumulation_sec_acc_Kar2p_complex)
   80 H2O + 80 ATP + YLR308W_M9_misf2 → 80 H+ + 80 phosphate + 80 ADP + YLR308W_M9_misfolding_acc  (endoplasmic reticulum)

16660. YLR345W folding into c (YLR345W_folding_c)
   YLR345W_peptide → YLR345W_folding  (cytoplasm)

16661. YLR345W Misfolding (YLR345W_misfold_c)
   YLR345W_folding → YLR345W_misfolding  (cytoplasm)

16662. YLR345W Misfolding (YLR345W_degradation_misfolding_c)
   YLR345W_misfolding → YLR345W_subunit  (cytoplasm)

16663. r_YLR345W_subunit_degradation
   661 H2O + 661 ATP + YLR345W_subunit → 661 H+ + 661 phosphate + 38 L-glutamate + 15 L-methionine + 22 L-alanine + 16 L-glutamine + 661 ADP + 32 L-aspartate + 24 L-glycine + 27 L-arginine + 29 L-asparagine + 39 L-serine + 6 L-cysteine + 14 L-histidine + 35 L-isoleucine + 17 L-proline + 27 L-threonine + 3 L-tryptophan + 21 L-tyrosine + 55 L-leucine + 35 L-lysine + 21 L-phenylalanine + 34 L-valine  (cytoplasm)

16664. YLR351C folding into c (YLR351C_folding_c)
   YLR351C_peptide → YLR351C_folding  (cytoplasm)

16665. YLR351C Misfolding (YLR351C_misfold_c)
   YLR351C_folding → YLR351C_misfolding  (cytoplasm)

16666. YLR351C Misfolding (YLR351C_degradation_misfolding_c)
   YLR351C_misfolding → YLR351C_subunit  (cytoplasm)

16667. r_YLR351C_subunit_degradation
   378 H2O + 378 ATP + YLR351C_subunit → 378 H+ + 378 phosphate + 18 L-glutamate + 8 L-methionine + 21 L-alanine + 10 L-glutamine + 378 ADP + 16 L-aspartate + 15 L-glycine + 13 L-arginine + 12 L-asparagine + 26 L-serine + 3 L-cysteine + 8 L-histidine + 21 L-isoleucine + 17 L-proline + 14 L-threonine + L-tryptophan + 11 L-tyrosine + 22 L-leucine + 21 L-lysine + 14 L-phenylalanine + 21 L-valine  (cytoplasm)

16668. YLR359W folding into c (YLR359W_folding_c)
   YLR359W_peptide → YLR359W_folding  (cytoplasm)

16669. YLR359W Misfolding (YLR359W_misfold_c)
   YLR359W_folding → YLR359W_misfolding  (cytoplasm)

16670. YLR359W Misfolding (YLR359W_degradation_misfolding_c)
   YLR359W_misfolding → YLR359W_subunit  (cytoplasm)

16671. r_YLR359W_subunit_degradation
   626 H2O + 626 ATP + YLR359W_subunit → 626 H+ + 626 phosphate + 37 L-glutamate + 12 L-methionine + 46 L-alanine + 18 L-glutamine + 626 ADP + 28 L-aspartate + 20 L-glycine + 31 L-arginine + 19 L-asparagine + 29 L-serine + 4 L-cysteine + 12 L-histidine + 30 L-isoleucine + 17 L-proline + 29 L-threonine + 7 L-tryptophan + 10 L-tyrosine + 50 L-leucine + 27 L-lysine + 22 L-phenylalanine + 35 L-valine  (cytoplasm)

16672. YLR372W_Post_translation_PSTA_sec_RAC_complex
   YLR372W_peptide → YLR372W_translocate_1  (cytoplasm)

16673. YLR372W_Post_translation_PSTA_sec_Ssa1_Ydj1_Snl1_complex
   H2O + ATP + YLR372W_translocate_1 → H+ + phosphate + ADP + YLR372W_translocate_2  (cytoplasm)

16674. YLR372W_Post_translation_PSTA_sec_SEC61SEC63C_complex
   YLR372W_translocate_2 → YLR372W_translocate_3  (cytoplasm)

16675. YLR377C folding into c (YLR377C_folding_c)
   YLR377C_peptide → YLR377C_folding  (cytoplasm)

16676. YLR377C Misfolding (YLR377C_misfold_c)
   YLR377C_folding → YLR377C_misfolding  (cytoplasm)

16677. YLR377C Misfolding (YLR377C_degradation_misfolding_c)
   YLR377C_misfolding → YLR377C_subunit  (cytoplasm)

16678. r_YLR377C_subunit_degradation
   452 H2O + 452 ATP + YLR377C_subunit → 452 H+ + 452 phosphate + 16 L-glutamate + 8 L-methionine + 23 L-alanine + 11 L-glutamine + 452 ADP + 24 L-aspartate + 30 L-glycine + 15 L-arginine + 19 L-asparagine + 24 L-serine + 5 L-cysteine + 8 L-histidine + 25 L-isoleucine + 15 L-proline + 21 L-threonine + 2 L-tryptophan + 9 L-tyrosine + 34 L-leucine + 18 L-lysine + 20 L-phenylalanine + 22 L-valine  (cytoplasm)

16679. YLR386W_Post_translation_PSTA_sec_RAC_complex
   YLR386W_peptide → YLR386W_translocate_1  (cytoplasm)

16680. YLR386W_Post_translation_PSTA_sec_Ssa1_Ydj1_Snl1_complex
   H2O + ATP + YLR386W_translocate_1 → H+ + phosphate + ADP + YLR386W_translocate_2  (cytoplasm)

16681. YLR386W_Post_translation_PSTA_sec_SEC61SEC63C_complex
   YLR386W_translocate_2 → YLR386W_translocate_3  (cytoplasm)

16682. YLR410W folding into c (YLR410W_folding_c)
   YLR410W_peptide → YLR410W_folding  (cytoplasm)

16683. YLR410W Misfolding (YLR410W_misfold_c)
   YLR410W_folding → YLR410W_misfolding  (cytoplasm)

16684. YLR410W Misfolding (YLR410W_degradation_misfolding_c)
   YLR410W_misfolding → YLR410W_subunit  (cytoplasm)

16685. r_YLR410W_subunit_degradation
   1489 H2O + 1489 ATP + YLR410W_subunit → 1489 H+ + 1489 phosphate + 82 L-glutamate + 30 L-methionine + 56 L-alanine + 35 L-glutamine + 1489 ADP + 72 L-aspartate + 56 L-glycine + 54 L-arginine + 67 L-asparagine + 101 L-serine + 11 L-cysteine + 26 L-histidine + 76 L-isoleucine + 65 L-proline + 58 L-threonine + 10 L-tryptophan + 28 L-tyrosine + 100 L-leucine + 113 L-lysine + 46 L-phenylalanine + 61 L-valine  (cytoplasm)

16686. YLR432W folding into c (YLR432W_folding_c)
   YLR432W_peptide → YLR432W_folding  (cytoplasm)

16687. YLR432W Misfolding (YLR432W_misfold_c)
   YLR432W_folding → YLR432W_misfolding  (cytoplasm)

16688. YLR432W Misfolding (YLR432W_degradation_misfolding_c)
   YLR432W_misfolding → YLR432W_subunit  (cytoplasm)

16689. r_YLR432W_subunit_degradation
   679 H2O + 679 ATP + YLR432W_subunit → 679 H+ + 679 phosphate + 27 L-glutamate + 21 L-methionine + 36 L-alanine + 22 L-glutamine + 679 ADP + 27 L-aspartate + 53 L-glycine + 21 L-arginine + 28 L-asparagine + 40 L-serine + 7 L-cysteine + 7 L-histidine + 32 L-isoleucine + 16 L-proline + 35 L-threonine + L-tryptophan + 13 L-tyrosine + 49 L-leucine + 33 L-lysine + 20 L-phenylalanine + 36 L-valine  (cytoplasm)

16690. YLR438W folding into c (YLR438W_folding_c)
   YLR438W_peptide → YLR438W_folding  (cytoplasm)

16691. YLR438W Misfolding (YLR438W_misfold_c)
   YLR438W_folding → YLR438W_misfolding  (cytoplasm)

16692. YLR438W Misfolding (YLR438W_degradation_misfolding_c)
   YLR438W_misfolding → YLR438W_subunit  (cytoplasm)

16693. r_YLR438W_subunit_degradation
   551 H2O + 551 ATP + YLR438W_subunit → 551 H+ + 551 phosphate + 25 L-glutamate + 7 L-methionine + 43 L-alanine + 13 L-glutamine + 551 ADP + 19 L-aspartate + 33 L-glycine + 12 L-arginine + 13 L-asparagine + 29 L-serine + 8 L-cysteine + 20 L-histidine + 30 L-isoleucine + 22 L-proline + 20 L-threonine + 4 L-tryptophan + 11 L-tyrosine + 44 L-leucine + 27 L-lysine + 17 L-phenylalanine + 28 L-valine  (cytoplasm)

16694. YLR446W folding into c (YLR446W_folding_c)
   YLR446W_peptide → YLR446W_folding  (cytoplasm)

16695. YLR446W Misfolding (YLR446W_misfold_c)
   YLR446W_folding → YLR446W_misfolding  (cytoplasm)

16696. YLR446W Misfolding (YLR446W_degradation_misfolding_c)
   YLR446W_misfolding → YLR446W_subunit  (cytoplasm)

16697. r_YLR446W_subunit_degradation
   562 H2O + 562 ATP + YLR446W_subunit → 562 H+ + 562 phosphate + 28 L-glutamate + 7 L-methionine + 26 L-alanine + 18 L-glutamine + 562 ADP + 15 L-aspartate + 19 L-glycine + 12 L-arginine + 33 L-asparagine + 33 L-serine + 11 L-cysteine + 9 L-histidine + 47 L-isoleucine + 16 L-proline + 23 L-threonine + 3 L-tryptophan + 17 L-tyrosine + 42 L-leucine + 22 L-lysine + 28 L-phenylalanine + 25 L-valine  (cytoplasm)

16698. YLR447C_Post_translation_PSTA_sec_RAC_complex
   YLR447C_peptide → YLR447C_translocate_1  (cytoplasm)

16699. YLR447C_Post_translation_PSTA_sec_Ssa1_Ydj1_Snl1_complex
   H2O + ATP + YLR447C_translocate_1 → H+ + phosphate + ADP + YLR447C_translocate_2  (cytoplasm)

16700. YLR447C_Post_translation_PSTA_sec_SEC61SEC63C_complex
   YLR447C_translocate_2 → YLR447C_translocate_3  (cytoplasm)

16701. YLR450W signal peptide recognition (YLR450W_co_translation_TC_sec_SRPC_complex)
   YLR450W_peptide → YLR450W_translocate_1  (cytoplasm)

16702. YLR450W signal peptide recognition (YLR450W_co_translation_TC_sec_SRC_complex)
   YLR450W_translocate_1 → YLR450W_translocate_2  (cytoplasm)

16703. Biding of YLR450W-SRPC-SRC to the translocator SEC61C SRCPC and SRC dissociation (YLR450W_co_translation_TC_sec_SEC61C_complex)
   2 H2O + 2 GTP + YLR450W_translocate_2 → H+ + 2 phosphate + 2 GDP + YLR450W_translocate_3  (cytoplasm)

16704. Biding of YLR450W-SRPC-SRC to the translocator SEC61C alternative SRCPC and SRC dissociation (YLR450W_co_translation_TC_sec_SSH1C_complex)
   2 H2O + 2 GTP + YLR450W_translocate_2 → H+ + 2 phosphate + 2 GDP + YLR450W_translocate_3  (cytoplasm)

16705. YLR450W_ERNG_NG_OSTC_complex ER N-glycosylation (YLR450W_ERNG_NG_sec_OSTC_complex)
   2 Glucose(3)Mannose(9)GlucoseNAc(2)-PP-dolichol + YLR450W → 2 dolichyl phosphate + YLR450W_G3M9  (endoplasmic reticulum)

16706. YLR450W_ERNG_FLI_NG_Cwh41p_complex ER Glycan trimming I (YLR450W_ERNG_FLI_NG_sec_Cwh41p_complex)
   2 H2O + YLR450W_G3M9 → 2 D-glucose + YLR450W_G2M9  (endoplasmic reticulum)

16707. YLR450W_ERNG_FLII_NG_Rot2p_complex ER Glycan trimming II (YLR450W_ERNG_FLII_NG_sec_Rot2p_complex)
   2 H2O + YLR450W_G2M9 → 2 D-glucose + YLR450W_G1M9  (endoplasmic reticulum)

16708. YLR450W_ERNG_FLIII_NG_Rot2p_complex ER Glycan trimming III (YLR450W_ERNG_FLIII_NG_sec_Rot2p_complex)
   2 H2O + YLR450W_G1M9 → 2 D-glucose + YLR450W_M9  (endoplasmic reticulum)

16709. YLR450W_ERNG_FLIV_NG_Mns1p_complex ER demanosylation I (YLR450W_ERNG_FLIV_NG_sec_Mns1p_complex)
   2 H2O + YLR450W_M9 → 2 D-mannose + YLR450W_M8  (endoplasmic reticulum)

16710. YLR450W_M8_COPII_TransM_ERGL1B_sec_Sec12p_Sar1p_Sec23p_Sec24p_Bet1p_Bos1p_complex Pre budding complex forming for soluble proteins (YLR450W_COPII_TransM_ERGL1B_sec_Sec12p_Sar1p_Sec23p_Sec24p_Bet1p_Bos1p_complex)
   H2O + GTP + YLR450W_M8 → H+ + phosphate + GDP + YLR450W_M8_COP_coated  (endoplasmic reticulum)

16711. YLR450W M9 ERAD misfold sec Kar2p complex (YLR450W_misfold_ERAD_sec_Kar2p_complex)
   26 H2O + 26 ATP + YLR450W_M9 → 26 H+ + 26 phosphate + 26 ADP + YLR450W_M9_misf  (endoplasmic reticulum)

16712. YLR450W M9 ERAD2B (YLR450W_ERAD2B)
   YLR450W_M9_misf → YLR450W_M9_misf_G1  (endoplasmic reticulum)

16713. YLR450W_M9_ER demanosylation_s_ERAD3A_sec_Mns1p_complex (YLR450W_ERAD3A_sec_Mns1p_complex)
   2 H2O + YLR450W_M9_misf_G1 → 2 D-mannose + YLR450W_M9_misf_G2  (endoplasmic reticulum)

16714. YLR450W_M9_ERNG_FL_NG_Htm1p_Pdi1P complex ER demanosylation (YLR450W_ERAD4A_sec_Mnl1p_Pdi1p_complex)
   2 H2O + YLR450W_M9_misf_G2 → 2 D-mannose + YLR450W_M9_misf_G3  (endoplasmic reticulum)

16715. YLR450W M9 GPImisfoldII (YLR450W_ERAD5B)
   YLR450W_M9_misf_G3 → YLR450W_M9_misf_G4  (endoplasmic reticulum)

16716. YLR450W M9 sec Cue1p Ubc6p Ubc7p Hrd1p Hrd3p Der1p complex (YLR450W_ERADM_sec_Cue1p_Ubc6p_Ubc7p_Hrd1p_Hrd3p_Der1p_complex)
   YLR450W_M9_misf_G4 → YLR450W_M9_misf_G5  (endoplasmic reticulum)

16717. YLR450W M9 ERADM2 sec Cue1p Ubc6p Ubc7p Doa10p complex (YLR450W_ERADM2_sec_Cue1p_Ubc6p_Ubc7p_Doa10p_complex)
   YLR450W_M9_misf_G4 → YLR450W_M9_misf_G5  (endoplasmic reticulum)

16718. YLR450W M9 cycle accumulation (YLR450W_cycle_accumulation)
   YLR450W_M9_misf → YLR450W_M9_misf2  (endoplasmic reticulum)

16719. YLR450W M9 cycle accumulation sec acc kar2p complex (YLR450W_cycle_accumulation_sec_acc_Kar2p_complex)
   260 H2O + 260 ATP + YLR450W_M9_misf2 → 260 H+ + 260 phosphate + 260 ADP + YLR450W_M9_misfolding_acc  (endoplasmic reticulum)

16720. YML022W folding into c (YML022W_folding_c)
   YML022W_peptide → YML022W_folding  (cytoplasm)

16721. YML022W Misfolding (YML022W_misfold_c)
   YML022W_folding → YML022W_misfolding  (cytoplasm)

16722. YML022W Misfolding (YML022W_degradation_misfolding_c)
   YML022W_misfolding → YML022W_subunit  (cytoplasm)

16723. r_YML022W_subunit_degradation
   243 H2O + 243 ATP + YML022W_subunit → 243 H+ + 243 phosphate + 17 L-glutamate + 3 L-methionine + 20 L-alanine + 6 L-glutamine + 243 ADP + 7 L-aspartate + 15 L-glycine + 4 L-arginine + 8 L-asparagine + 8 L-serine + L-cysteine + 2 L-histidine + 12 L-isoleucine + 10 L-proline + 4 L-threonine + 6 L-tyrosine + 26 L-leucine + 14 L-lysine + 15 L-phenylalanine + 10 L-valine  (cytoplasm)

16724. YML035C folding into c (YML035C_folding_c)
   YML035C_peptide → YML035C_folding  (cytoplasm)

16725. YML035C Misfolding (YML035C_misfold_c)
   YML035C_folding → YML035C_misfolding  (cytoplasm)

16726. YML035C Misfolding (YML035C_degradation_misfolding_c)
   YML035C_misfolding → YML035C_subunit  (cytoplasm)

16727. r_YML035C_subunit_degradation
   1053 H2O + 1053 ATP + YML035C_subunit → 1053 H+ + 1053 phosphate + 44 L-glutamate + 10 L-methionine + 43 L-alanine + 39 L-glutamine + 1053 ADP + 66 L-aspartate + 32 L-glycine + 42 L-arginine + 48 L-asparagine + 68 L-serine + 8 L-cysteine + 31 L-histidine + 39 L-isoleucine + 42 L-proline + 34 L-threonine + 10 L-tryptophan + 42 L-tyrosine + 78 L-leucine + 54 L-lysine + 31 L-phenylalanine + 50 L-valine  (cytoplasm)

16728. YML056C folding into c (YML056C_folding_c)
   YML056C_peptide → YML056C_folding  (cytoplasm)

16729. YML056C Misfolding (YML056C_misfold_c)
   YML056C_folding → YML056C_misfolding  (cytoplasm)

16730. YML056C Misfolding (YML056C_degradation_misfolding_c)
   YML056C_misfolding → YML056C_subunit  (cytoplasm)

16731. r_YML056C_subunit_degradation
   681 H2O + 681 ATP + YML056C_subunit → 681 H+ + 681 phosphate + 27 L-glutamate + 21 L-methionine + 36 L-alanine + 21 L-glutamine + 681 ADP + 24 L-aspartate + 53 L-glycine + 15 L-arginine + 26 L-asparagine + 42 L-serine + 9 L-cysteine + 7 L-histidine + 29 L-isoleucine + 17 L-proline + 35 L-threonine + L-tryptophan + 14 L-tyrosine + 49 L-leucine + 40 L-lysine + 19 L-phenylalanine + 40 L-valine  (cytoplasm)

16732. YML059C_Post_translation_PSTA_sec_RAC_complex
   YML059C_peptide → YML059C_translocate_1  (cytoplasm)

16733. YML059C_Post_translation_PSTA_sec_Ssa1_Ydj1_Snl1_complex
   H2O + ATP + YML059C_translocate_1 → H+ + phosphate + ADP + YML059C_translocate_2  (cytoplasm)

16734. YML059C_Post_translation_PSTA_sec_SEC61SEC63C_complex
   YML059C_translocate_2 → YML059C_translocate_3  (cytoplasm)

16735. YML070W folding into c (YML070W_folding_c)
   YML070W_peptide → YML070W_folding  (cytoplasm)

16736. YML070W Misfolding (YML070W_misfold_c)
   YML070W_folding → YML070W_misfolding  (cytoplasm)

16737. YML070W Misfolding (YML070W_degradation_misfolding_c)
   YML070W_misfolding → YML070W_subunit  (cytoplasm)

16738. r_YML070W_subunit_degradation
   759 H2O + 759 ATP + YML070W_subunit → 759 H+ + 759 phosphate + 38 L-glutamate + 11 L-methionine + 50 L-alanine + 11 L-glutamine + 759 ADP + 37 L-aspartate + 56 L-glycine + 12 L-arginine + 27 L-asparagine + 51 L-serine + 5 L-cysteine + 9 L-histidine + 35 L-isoleucine + 19 L-proline + 35 L-threonine + 2 L-tryptophan + 11 L-tyrosine + 54 L-leucine + 48 L-lysine + 27 L-phenylalanine + 47 L-valine  (cytoplasm)

16739. YML075C signal peptide recognition (YML075C_co_translation_TC_sec_SRPC_complex)
   YML075C_peptide → YML075C_translocate_1  (cytoplasm)

16740. YML075C signal peptide recognition (YML075C_co_translation_TC_sec_SRC_complex)
   YML075C_translocate_1 → YML075C_translocate_2  (cytoplasm)

16741. Biding of YML075C-SRPC-SRC to the translocator SEC61C SRCPC and SRC dissociation (YML075C_co_translation_TC_sec_SEC61C_complex)
   2 H2O + 2 GTP + YML075C_translocate_2 → H+ + 2 phosphate + 2 GDP + YML075C_translocate_3  (cytoplasm)

16742. Biding of YML075C-SRPC-SRC to the translocator SEC61C alternative SRCPC and SRC dissociation (YML075C_co_translation_TC_sec_SSH1C_complex)
   2 H2O + 2 GTP + YML075C_translocate_2 → H+ + 2 phosphate + 2 GDP + YML075C_translocate_3  (cytoplasm)

16743. YML075C_ERNG_NG_OSTC_complex ER N-glycosylation (YML075C_ERNG_NG_sec_OSTC_complex)
   6 Glucose(3)Mannose(9)GlucoseNAc(2)-PP-dolichol + YML075C → 6 dolichyl phosphate + YML075C_G3M9  (endoplasmic reticulum)

16744. YML075C_ERNG_FLI_NG_Cwh41p_complex ER Glycan trimming I (YML075C_ERNG_FLI_NG_sec_Cwh41p_complex)
   6 H2O + YML075C_G3M9 → 6 D-glucose + YML075C_G2M9  (endoplasmic reticulum)

16745. YML075C_ERNG_FLII_NG_Rot2p_complex ER Glycan trimming II (YML075C_ERNG_FLII_NG_sec_Rot2p_complex)
   6 H2O + YML075C_G2M9 → 6 D-glucose + YML075C_G1M9  (endoplasmic reticulum)

16746. YML075C_ERNG_FLIII_NG_Rot2p_complex ER Glycan trimming III (YML075C_ERNG_FLIII_NG_sec_Rot2p_complex)
   6 H2O + YML075C_G1M9 → 6 D-glucose + YML075C_M9  (endoplasmic reticulum)

16747. YML075C_ERNG_FLIV_NG_Mns1p_complex ER demanosylation I (YML075C_ERNG_FLIV_NG_sec_Mns1p_complex)
   6 H2O + YML075C_M9 → 6 D-mannose + YML075C_M8  (endoplasmic reticulum)

16748. YML075C_M8_COPII_TransM_ERGL1B_sec_Sec12p_Sar1p_Sec23p_Sec24p_Bet1p_Bos1p_complex Pre budding complex forming for soluble proteins (YML075C_COPII_TransM_ERGL1B_sec_Sec12p_Sar1p_Sec23p_Sec24p_Bet1p_Bos1p_complex)
   H2O + GTP + YML075C_M8 → H+ + phosphate + GDP + YML075C_M8_COP_coated  (endoplasmic reticulum)

16749. YML075C M9 ERAD misfold sec Kar2p complex (YML075C_misfold_ERAD_sec_Kar2p_complex)
   26 H2O + 26 ATP + YML075C_M9 → 26 H+ + 26 phosphate + 26 ADP + YML075C_M9_misf  (endoplasmic reticulum)

16750. YML075C M9 ERAD2B (YML075C_ERAD2B)
   YML075C_M9_misf → YML075C_M9_misf_G1  (endoplasmic reticulum)

16751. YML075C_M9_ER demanosylation_s_ERAD3A_sec_Mns1p_complex (YML075C_ERAD3A_sec_Mns1p_complex)
   6 H2O + YML075C_M9_misf_G1 → 6 D-mannose + YML075C_M9_misf_G2  (endoplasmic reticulum)

16752. YML075C_M9_ERNG_FL_NG_Htm1p_Pdi1P complex ER demanosylation (YML075C_ERAD4A_sec_Mnl1p_Pdi1p_complex)
   6 H2O + YML075C_M9_misf_G2 → 6 D-mannose + YML075C_M9_misf_G3  (endoplasmic reticulum)

16753. YML075C M9 GPImisfoldII (YML075C_ERAD5B)
   YML075C_M9_misf_G3 → YML075C_M9_misf_G4  (endoplasmic reticulum)

16754. YML075C M9 sec Cue1p Ubc6p Ubc7p Hrd1p Hrd3p Der1p complex (YML075C_ERADM_sec_Cue1p_Ubc6p_Ubc7p_Hrd1p_Hrd3p_Der1p_complex)
   YML075C_M9_misf_G4 → YML075C_M9_misf_G5  (endoplasmic reticulum)

16755. YML075C M9 ERADM2 sec Cue1p Ubc6p Ubc7p Doa10p complex (YML075C_ERADM2_sec_Cue1p_Ubc6p_Ubc7p_Doa10p_complex)
   YML075C_M9_misf_G4 → YML075C_M9_misf_G5  (endoplasmic reticulum)

16756. YML075C M9 cycle accumulation (YML075C_cycle_accumulation)
   YML075C_M9_misf → YML075C_M9_misf2  (endoplasmic reticulum)

16757. YML075C M9 cycle accumulation sec acc kar2p complex (YML075C_cycle_accumulation_sec_acc_Kar2p_complex)
   260 H2O + 260 ATP + YML075C_M9_misf2 → 260 H+ + 260 phosphate + 260 ADP + YML075C_M9_misfolding_acc  (endoplasmic reticulum)

16758. YML100W folding into c (YML100W_folding_c)
   YML100W_peptide → YML100W_folding  (cytoplasm)

16759. YML100W Misfolding (YML100W_misfold_c)
   YML100W_folding → YML100W_misfolding  (cytoplasm)

16760. YML100W Misfolding (YML100W_degradation_misfolding_c)
   YML100W_misfolding → YML100W_subunit  (cytoplasm)

16761. r_YML100W_subunit_degradation
   1427 H2O + 1427 ATP + YML100W_subunit → 1427 H+ + 1427 phosphate + 55 L-glutamate + 22 L-methionine + 69 L-alanine + 61 L-glutamine + 1427 ADP + 68 L-aspartate + 44 L-glycine + 46 L-arginine + 70 L-asparagine + 121 L-serine + 7 L-cysteine + 27 L-histidine + 79 L-isoleucine + 58 L-proline + 58 L-threonine + 13 L-tryptophan + 31 L-tyrosine + 94 L-leucine + 65 L-lysine + 43 L-phenylalanine + 68 L-valine  (cytoplasm)

16762. YML123C_Post_translation_PSTA_sec_RAC_complex
   YML123C_peptide → YML123C_translocate_1  (cytoplasm)

16763. YML123C_Post_translation_PSTA_sec_Ssa1_Ydj1_Snl1_complex
   H2O + ATP + YML123C_translocate_1 → H+ + phosphate + ADP + YML123C_translocate_2  (cytoplasm)

16764. YML123C_Post_translation_PSTA_sec_SEC61SEC63C_complex
   YML123C_translocate_2 → YML123C_translocate_3  (cytoplasm)

16765. YML125C signal peptide recognition (YML125C_co_translation_TC_sec_SRPC_complex)
   YML125C_peptide → YML125C_translocate_1  (cytoplasm)

16766. YML125C signal peptide recognition (YML125C_co_translation_TC_sec_SRC_complex)
   YML125C_translocate_1 → YML125C_translocate_2  (cytoplasm)

16767. Biding of YML125C-SRPC-SRC to the translocator SEC61C SRCPC and SRC dissociation (YML125C_co_translation_TC_sec_SEC61C_complex)
   2 H2O + 2 GTP + YML125C_translocate_2 → H+ + 2 phosphate + 2 GDP + YML125C_translocate_3  (cytoplasm)

16768. Biding of YML125C-SRPC-SRC to the translocator SEC61C alternative SRCPC and SRC dissociation (YML125C_co_translation_TC_sec_SSH1C_complex)
   2 H2O + 2 GTP + YML125C_translocate_2 → H+ + 2 phosphate + 2 GDP + YML125C_translocate_3  (cytoplasm)

16769. YML130C signal peptide recognition (YML130C_co_translation_TC_sec_SRPC_complex)
   YML130C_peptide → YML130C_translocate_1  (cytoplasm)

16770. YML130C signal peptide recognition (YML130C_co_translation_TC_sec_SRC_complex)
   YML130C_translocate_1 → YML130C_translocate_2  (cytoplasm)

16771. Biding of YML130C-SRPC-SRC to the translocator SEC61C SRCPC and SRC dissociation (YML130C_co_translation_TC_sec_SEC61C_complex)
   2 H2O + 2 GTP + YML130C_translocate_2 → H+ + 2 phosphate + 2 GDP + YML130C_translocate_3  (cytoplasm)

16772. Biding of YML130C-SRPC-SRC to the translocator SEC61C alternative SRCPC and SRC dissociation (YML130C_co_translation_TC_sec_SSH1C_complex)
   2 H2O + 2 GTP + YML130C_translocate_2 → H+ + 2 phosphate + 2 GDP + YML130C_translocate_3  (cytoplasm)

16773. YMR006C signal peptide recognition (YMR006C_co_translation_TC_sec_SRPC_complex)
   YMR006C_peptide → YMR006C_translocate_1  (cytoplasm)

16774. YMR006C signal peptide recognition (YMR006C_co_translation_TC_sec_SRC_complex)
   YMR006C_translocate_1 → YMR006C_translocate_2  (cytoplasm)

16775. Biding of YMR006C-SRPC-SRC to the translocator SEC61C SRCPC and SRC dissociation (YMR006C_co_translation_TC_sec_SEC61C_complex)
   2 H2O + 2 GTP + YMR006C_translocate_2 → H+ + 2 phosphate + 2 GDP + YMR006C_translocate_3  (cytoplasm)

16776. Biding of YMR006C-SRPC-SRC to the translocator SEC61C alternative SRCPC and SRC dissociation (YMR006C_co_translation_TC_sec_SSH1C_complex)
   2 H2O + 2 GTP + YMR006C_translocate_2 → H+ + 2 phosphate + 2 GDP + YMR006C_translocate_3  (cytoplasm)

16777. YMR008C signal peptide recognition (YMR008C_co_translation_TC_sec_SRPC_complex)
   YMR008C_peptide → YMR008C_translocate_1  (cytoplasm)

16778. YMR008C signal peptide recognition (YMR008C_co_translation_TC_sec_SRC_complex)
   YMR008C_translocate_1 → YMR008C_translocate_2  (cytoplasm)

16779. Biding of YMR008C-SRPC-SRC to the translocator SEC61C SRCPC and SRC dissociation (YMR008C_co_translation_TC_sec_SEC61C_complex)
   2 H2O + 2 GTP + YMR008C_translocate_2 → H+ + 2 phosphate + 2 GDP + YMR008C_translocate_3  (cytoplasm)

16780. Biding of YMR008C-SRPC-SRC to the translocator SEC61C alternative SRCPC and SRC dissociation (YMR008C_co_translation_TC_sec_SSH1C_complex)
   2 H2O + 2 GTP + YMR008C_translocate_2 → H+ + 2 phosphate + 2 GDP + YMR008C_translocate_3  (cytoplasm)

16781. YMR009W folding into c (YMR009W_folding_c)
   YMR009W_peptide → YMR009W_folding  (cytoplasm)

16782. YMR009W Misfolding (YMR009W_misfold_c)
   YMR009W_folding → YMR009W_misfolding  (cytoplasm)

16783. YMR009W Misfolding (YMR009W_degradation_misfolding_c)
   YMR009W_misfolding → YMR009W_subunit  (cytoplasm)

16784. r_YMR009W_subunit_degradation
   232 H2O + 232 ATP + YMR009W_subunit → 232 H+ + 232 phosphate + 19 L-glutamate + 2 L-methionine + 12 L-alanine + 5 L-glutamine + 232 ADP + 12 L-aspartate + 7 L-glycine + 11 L-arginine + 12 L-asparagine + 10 L-serine + 4 L-cysteine + 6 L-histidine + 12 L-isoleucine + 6 L-proline + 6 L-threonine + 2 L-tryptophan + 11 L-tyrosine + 16 L-leucine + 11 L-lysine + 6 L-phenylalanine + 10 L-valine  (cytoplasm)

16785. YMR011W_Post_translation_PSTA_sec_RAC_complex
   YMR011W_peptide → YMR011W_translocate_1  (cytoplasm)

16786. YMR011W_Post_translation_PSTA_sec_Ssa1_Ydj1_Snl1_complex
   H2O + ATP + YMR011W_translocate_1 → H+ + phosphate + ADP + YMR011W_translocate_2  (cytoplasm)

16787. YMR011W_Post_translation_PSTA_sec_SEC61SEC63C_complex
   YMR011W_translocate_2 → YMR011W_translocate_3  (cytoplasm)

16788. YMR011W_ERNG_NG_OSTC_complex ER N-glycosylation (YMR011W_ERNG_NG_sec_OSTC_complex)
   Glucose(3)Mannose(9)GlucoseNAc(2)-PP-dolichol + YMR011W → dolichyl phosphate + YMR011W_G3M9  (endoplasmic reticulum)

16789. YMR011W_ERNG_FLI_NG_Cwh41p_complex ER Glycan trimming I (YMR011W_ERNG_FLI_NG_sec_Cwh41p_complex)
   H2O + YMR011W_G3M9 → D-glucose + YMR011W_G2M9  (endoplasmic reticulum)

16790. YMR011W_ERNG_FLII_NG_Rot2p_complex ER Glycan trimming II (YMR011W_ERNG_FLII_NG_sec_Rot2p_complex)
   H2O + YMR011W_G2M9 → D-glucose + YMR011W_G1M9  (endoplasmic reticulum)

16791. YMR011W_ERNG_FLIII_NG_Rot2p_complex ER Glycan trimming III (YMR011W_ERNG_FLIII_NG_sec_Rot2p_complex)
   H2O + YMR011W_G1M9 → D-glucose + YMR011W_M9  (endoplasmic reticulum)

16792. YMR011W_ERNG_FLIV_NG_Mns1p_complex ER demanosylation I (YMR011W_ERNG_FLIV_NG_sec_Mns1p_complex)
   H2O + YMR011W_M9 → D-mannose + YMR011W_M8  (endoplasmic reticulum)

16793. YMR011W_M8_COPII_TransM_ERGL1B_sec_Sec12p_Sar1p_Sec23p_Sec24p_Bet1p_Bos1p_complex Pre budding complex forming for soluble proteins (YMR011W_COPII_TransM_ERGL1B_sec_Sec12p_Sar1p_Sec23p_Sec24p_Bet1p_Bos1p_complex)
   H2O + GTP + YMR011W_M8 → H+ + phosphate + GDP + YMR011W_M8_COP_coated  (endoplasmic reticulum)

16794. YMR011W M9 ERAD misfold sec Kar2p complex (YMR011W_misfold_ERAD_sec_Kar2p_complex)
   14 H2O + 14 ATP + YMR011W_M9 → 14 H+ + 14 phosphate + 14 ADP + YMR011W_M9_misf  (endoplasmic reticulum)

16795. YMR011W M9 ERAD2B (YMR011W_ERAD2B)
   YMR011W_M9_misf → YMR011W_M9_misf_G1  (endoplasmic reticulum)

16796. YMR011W_M9_ER demanosylation_s_ERAD3A_sec_Mns1p_complex (YMR011W_ERAD3A_sec_Mns1p_complex)
   H2O + YMR011W_M9_misf_G1 → D-mannose + YMR011W_M9_misf_G2  (endoplasmic reticulum)

16797. YMR011W_M9_ERNG_FL_NG_Htm1p_Pdi1P complex ER demanosylation (YMR011W_ERAD4A_sec_Mnl1p_Pdi1p_complex)
   H2O + YMR011W_M9_misf_G2 → D-mannose + YMR011W_M9_misf_G3  (endoplasmic reticulum)

16798. YMR011W M9 GPImisfoldII (YMR011W_ERAD5B)
   YMR011W_M9_misf_G3 → YMR011W_M9_misf_G4  (endoplasmic reticulum)

16799. YMR011W_M9_Survaliancecplx formation of misfoled protein_Yos9p_Hrd3p_Hrd1p_Usa1p_Der1p (YMR011W_ERADL_sec_Cue1p_Ubc6p_Ubc7p_Yos9p_Hrd1p_Hrd3p_Der1p_Usa1p_complex)
   YMR011W_M9_misf_G4 → YMR011W_M9_misf_G5  (endoplasmic reticulum)

16800. YMR011W M9 cycle accumulation (YMR011W_cycle_accumulation)
   YMR011W_M9_misf → YMR011W_M9_misf2  (endoplasmic reticulum)

16801. YMR011W M9 cycle accumulation sec acc kar2p complex (YMR011W_cycle_accumulation_sec_acc_Kar2p_complex)
   140 H2O + 140 ATP + YMR011W_M9_misf2 → 140 H+ + 140 phosphate + 140 ADP + YMR011W_M9_misfolding_acc  (endoplasmic reticulum)

16802. YMR013C_Post_translation_PSTA_sec_RAC_complex
   YMR013C_peptide → YMR013C_translocate_1  (cytoplasm)

16803. YMR013C_Post_translation_PSTA_sec_Ssa1_Ydj1_Snl1_complex
   H2O + ATP + YMR013C_translocate_1 → H+ + phosphate + ADP + YMR013C_translocate_2  (cytoplasm)

16804. YMR013C_Post_translation_PSTA_sec_SEC61SEC63C_complex
   YMR013C_translocate_2 → YMR013C_translocate_3  (cytoplasm)

16805. YMR015C_Post_translation_PSTA_sec_RAC_complex
   YMR015C_peptide → YMR015C_translocate_1  (cytoplasm)

16806. YMR015C_Post_translation_PSTA_sec_Ssa1_Ydj1_Snl1_complex
   H2O + ATP + YMR015C_translocate_1 → H+ + phosphate + ADP + YMR015C_translocate_2  (cytoplasm)

16807. YMR015C_Post_translation_PSTA_sec_SEC61SEC63C_complex
   YMR015C_translocate_2 → YMR015C_translocate_3  (cytoplasm)

16808. YMR020W folding into c (YMR020W_folding_c)
   YMR020W_peptide → YMR020W_folding  (cytoplasm)

16809. YMR020W Misfolding (YMR020W_misfold_c)
   YMR020W_folding → YMR020W_misfolding  (cytoplasm)

16810. YMR020W Misfolding (YMR020W_degradation_misfolding_c)
   YMR020W_misfolding → YMR020W_subunit  (cytoplasm)

16811. r_YMR020W_subunit_degradation
   660 H2O + 660 ATP + YMR020W_subunit → 660 H+ + 660 phosphate + 34 L-glutamate + 13 L-methionine + 30 L-alanine + 24 L-glutamine + 660 ADP + 35 L-aspartate + 29 L-glycine + 30 L-arginine + 29 L-asparagine + 36 L-serine + 11 L-cysteine + 12 L-histidine + 31 L-isoleucine + 18 L-proline + 22 L-threonine + 8 L-tryptophan + 13 L-tyrosine + 48 L-leucine + 25 L-lysine + 26 L-phenylalanine + 35 L-valine  (cytoplasm)

16812. YMR041C folding into c (YMR041C_folding_c)
   YMR041C_peptide → YMR041C_folding  (cytoplasm)

16813. YMR041C Misfolding (YMR041C_misfold_c)
   YMR041C_folding → YMR041C_misfolding  (cytoplasm)

16814. YMR041C Misfolding (YMR041C_degradation_misfolding_c)
   YMR041C_misfolding → YMR041C_subunit  (cytoplasm)

16815. r_YMR041C_subunit_degradation
   435 H2O + 435 ATP + YMR041C_subunit → 435 H+ + 435 phosphate + 29 L-glutamate + 6 L-methionine + 18 L-alanine + 10 L-glutamine + 435 ADP + 16 L-aspartate + 17 L-glycine + 17 L-arginine + 22 L-asparagine + 29 L-serine + 8 L-cysteine + 8 L-histidine + 21 L-isoleucine + 13 L-proline + 11 L-threonine + 3 L-tryptophan + 16 L-tyrosine + 38 L-leucine + 18 L-lysine + 15 L-phenylalanine + 21 L-valine  (cytoplasm)

16816. YMR054W_Post_translation_PSTA_sec_RAC_complex
   YMR054W_peptide → YMR054W_translocate_1  (cytoplasm)

16817. YMR054W_Post_translation_PSTA_sec_Ssa1_Ydj1_Snl1_complex
   H2O + ATP + YMR054W_translocate_1 → H+ + phosphate + ADP + YMR054W_translocate_2  (cytoplasm)

16818. YMR054W_Post_translation_PSTA_sec_SEC61SEC63C_complex
   YMR054W_translocate_2 → YMR054W_translocate_3  (cytoplasm)

16819. YMR058W signal peptide recognition (YMR058W_co_translation_TC_sec_SRPC_complex)
   YMR058W_peptide → YMR058W_translocate_1  (cytoplasm)

16820. YMR058W signal peptide recognition (YMR058W_co_translation_TC_sec_SRC_complex)
   YMR058W_translocate_1 → YMR058W_translocate_2  (cytoplasm)

16821. Biding of YMR058W-SRPC-SRC to the translocator SEC61C SRCPC and SRC dissociation (YMR058W_co_translation_TC_sec_SEC61C_complex)
   2 H2O + 2 GTP + YMR058W_translocate_2 → H+ + 2 phosphate + 2 GDP + YMR058W_translocate_3  (cytoplasm)

16822. Biding of YMR058W-SRPC-SRC to the translocator SEC61C alternative SRCPC and SRC dissociation (YMR058W_co_translation_TC_sec_SSH1C_complex)
   2 H2O + 2 GTP + YMR058W_translocate_2 → H+ + 2 phosphate + 2 GDP + YMR058W_translocate_3  (cytoplasm)

16823. YMR058W_ERNG_NG_OSTC_complex ER N-glycosylation (YMR058W_ERNG_NG_sec_OSTC_complex)
   13 Glucose(3)Mannose(9)GlucoseNAc(2)-PP-dolichol + YMR058W → 13 dolichyl phosphate + YMR058W_G3M9  (endoplasmic reticulum)

16824. YMR058W_ERNG_FLI_NG_Cwh41p_complex ER Glycan trimming I (YMR058W_ERNG_FLI_NG_sec_Cwh41p_complex)
   13 H2O + YMR058W_G3M9 → 13 D-glucose + YMR058W_G2M9  (endoplasmic reticulum)

16825. YMR058W_ERNG_FLII_NG_Rot2p_complex ER Glycan trimming II (YMR058W_ERNG_FLII_NG_sec_Rot2p_complex)
   13 H2O + YMR058W_G2M9 → 13 D-glucose + YMR058W_G1M9  (endoplasmic reticulum)

16826. YMR058W_ERNG_FLIII_NG_Rot2p_complex ER Glycan trimming III (YMR058W_ERNG_FLIII_NG_sec_Rot2p_complex)
   13 H2O + YMR058W_G1M9 → 13 D-glucose + YMR058W_M9  (endoplasmic reticulum)

16827. YMR058W_ERNG_FLIV_NG_Mns1p_complex ER demanosylation I (YMR058W_ERNG_FLIV_NG_sec_Mns1p_complex)
   13 H2O + YMR058W_M9 → 13 D-mannose + YMR058W_M8  (endoplasmic reticulum)

16828. YMR058W_M8_COPII_TransM_ERGL1B_sec_Sec12p_Sar1p_Sec23p_Sec24p_Bet1p_Bos1p_complex Pre budding complex forming for soluble proteins (YMR058W_COPII_TransM_ERGL1B_sec_Sec12p_Sar1p_Sec23p_Sec24p_Bet1p_Bos1p_complex)
   H2O + GTP + YMR058W_M8 → H+ + phosphate + GDP + YMR058W_M8_COP_coated  (endoplasmic reticulum)

16829. YMR058W M9 ERAD misfold sec Kar2p complex (YMR058W_misfold_ERAD_sec_Kar2p_complex)
   16 H2O + 16 ATP + YMR058W_M9 → 16 H+ + 16 phosphate + 16 ADP + YMR058W_M9_misf  (endoplasmic reticulum)

16830. YMR058W M9 ERAD2B (YMR058W_ERAD2B)
   YMR058W_M9_misf → YMR058W_M9_misf_G1  (endoplasmic reticulum)

16831. YMR058W_M9_ER demanosylation_s_ERAD3A_sec_Mns1p_complex (YMR058W_ERAD3A_sec_Mns1p_complex)
   13 H2O + YMR058W_M9_misf_G1 → 13 D-mannose + YMR058W_M9_misf_G2  (endoplasmic reticulum)

16832. YMR058W_M9_ERNG_FL_NG_Htm1p_Pdi1P complex ER demanosylation (YMR058W_ERAD4A_sec_Mnl1p_Pdi1p_complex)
   13 H2O + YMR058W_M9_misf_G2 → 13 D-mannose + YMR058W_M9_misf_G3  (endoplasmic reticulum)

16833. YMR058W M9 GPImisfoldII (YMR058W_ERAD5B)
   YMR058W_M9_misf_G3 → YMR058W_M9_misf_G4  (endoplasmic reticulum)

16834. YMR058W_M9_Survaliancecplx formation of misfoled protein_Yos9p_Hrd3p_Hrd1p_Usa1p_Der1p (YMR058W_ERADL_sec_Cue1p_Ubc6p_Ubc7p_Yos9p_Hrd1p_Hrd3p_Der1p_Usa1p_complex)
   YMR058W_M9_misf_G4 → YMR058W_M9_misf_G5  (endoplasmic reticulum)

16835. YMR058W M9 cycle accumulation (YMR058W_cycle_accumulation)
   YMR058W_M9_misf → YMR058W_M9_misf2  (endoplasmic reticulum)

16836. YMR058W M9 cycle accumulation sec acc kar2p complex (YMR058W_cycle_accumulation_sec_acc_Kar2p_complex)
   160 H2O + 160 ATP + YMR058W_M9_misf2 → 160 H+ + 160 phosphate + 160 ADP + YMR058W_M9_misfolding_acc  (endoplasmic reticulum)

16837. YMR084W folding into c (YMR084W_folding_c)
   YMR084W_peptide → YMR084W_folding  (cytoplasm)

16838. YMR084W Misfolding (YMR084W_misfold_c)
   YMR084W_folding → YMR084W_misfolding  (cytoplasm)

16839. YMR084W Misfolding (YMR084W_degradation_misfolding_c)
   YMR084W_misfolding → YMR084W_subunit  (cytoplasm)